AGORA2 Yersinia enterocolitica subsp palearctica YO527: Sphingolipid metabolism
Organism: Yersinia enterocolitica subsp palearctica YO527
9 reactions and 12 genes.

1. N-Acetyl-D-galactosaminyl-(N-acetylneuraminyl)-D-galactosyl-D-glucosylceramide Hydrolase
   N-Acetyl-D-galactosaminyl-1,4-beta-N-acetylneuraminyl-2,3-alpha-D- galactosyl-1,4-beta-D-glucosylceramide + H2O <=> N-acetylneuraminate + GA2  (cytosol)
   Genes: YEPO527_RS08405 or YEPO527_RS09415 or WP_023160916.1 or YEPO527_RS16515

2. (N-Acetylneuraminyl)-D-galactosyl-D-glucosylceramide hydrolase
   beta-D-Galactosyl-1,4-beta-D-glucosylceramide + N-acetylneuraminate <=> alpha-N-acetylneuraminosyl-(2->3)-beta-D-galactosyl-(1->4)-beta-D-glucosylceramide(1-) + H2O  (cytosol)
   Genes: YEPO527_RS08405 or YEPO527_RS09415 or WP_023160916.1 or YEPO527_RS16515

3. beta-D-Galactosyl-1,4-beta-D-glucosylceramide galactohydrolase
   beta-D-Galactosyl-1,4-beta-D-glucosylceramide + H2O <=> D-Galactose + D-glucosyl-N-acylsphingosine  (cytosol)
   Genes: YEPO527_RS03310

4. beta-D-Galactosyl-1,4-beta-D-glucosylceramide galactohydrolase
   beta-D-Galactosyl-1,4-beta-D-glucosylceramide + H2O <=> beta D-Galactose + D-glucosyl-N-acylsphingosine  (cytosol)
   Genes: YEPO527_RS03310

5. Sialidase, Cytosol (Neu2)
   N-acetylneuraminosyl-D-galactosyl-N-acetyl-D-galactosaminyl-(N-acetylneuraminosyl)-D-galactosyl-D-glucosylceramide dianion + H2O => N-acetylneuraminate + ganglioside GM1  (cytosol)
   Genes: YEPO527_RS16515 or WP_023160916.1 or YEPO527_RS09415 or YEPO527_RS08405

6. S-Adenosyl-L-Methionine:Methylethanolamine Phosphate N-Methyltransferase, EC 2.1.1.103
   N-methylethanolaminium phosphate(1-) + S-Adenosyl-L-methionine <=> Phosphodimethylethanolamine + S-Adenosyl-L-homocysteine + 2 H+  (cytosol)
   Genes: WP_005166100.1 or WP_005157725.1 or WP_005157412.1
   KEGG R06868; MetaNetX MNXR105385

7. S-Adenosyl-L-Methionine:Phosphodimethylethanolamine N-Methyltransferase, EC 2.1.1.103
   Phosphodimethylethanolamine + S-Adenosyl-L-methionine <=> S-Adenosyl-L-homocysteine + choline phosphate(1-)  (cytosol)
   Genes: WP_005166100.1 or WP_005157412.1 or WP_005157725.1
   KEGG R06869; MetaNetX MNXR105386

8. Sphingomyelin Phosphodiesterase, EC 3.1.4.12
   H2O + sphingomyelin betaine => choline phosphate(1-) + N-acylsphingosine + H+  (cytosol)
   Genes: YEPO527_RS01625 or YEPO527_RS04750 or WP_023160160.1

9. Sphingomyelin Synthase (Homo Sapiens)
   N-acylsphingosine + Phosphatidylcholine => diglyceride + sphingomyelin betaine  (cytosol)
   Genes: WP_005161546.1
   MetaNetX MNXR104453